One subsystem of KBase model GCF_000013665.1, a genome-scale metabolic model of Saccharophagus degradans 2-40: 14 reactions and 11 genes.
The model file names no subsystems; reactions are grouped by the subsystem or pathway that their identifiers have in BiGG, VMH, KEGG or MetaCyc, so a group may be only a fragment of its pathway.

1. L-Tyrosine:2-oxoglutarate aminotransferase, EC 2.6.1.1, 2.6.1.5, 2.6.1.57
   2-Oxoglutarate + L-Tyrosine <-> L-Glutamate + p-hydroxyphenylpyruvate  (cytosol)
   Genes: SDE_RS06470 or (SDE_RS12425 and SDE_RS06470 and SDE_RS05325)

2. chorismate pyruvate-lyase (4-hydroxybenzoate-forming), EC 4.1.3.40
   Chorismate -> Pyruvate + 4-Hydroxybenzoate  (cytosol)
   Genes: SDE_RS17220

3. solanesyl-diphosphate:4-hydroxybenzoate nonaprenyltransferase, EC 2.5.1.39
   4-Hydroxybenzoate + Solanesyl diphosphate <-> PPi + H+ + Nonaprenyl-4-hydroxybenzoate  (cytosol)
   Genes: ubiA [SDE_RS20045]

4. all-trans-octaprenyl-diphosphate:4-hydroxybenzoate 3-octaprenyltransferase, EC 2.5.1.-, 2.5.1.39
   4-Hydroxybenzoate + Farnesylfarnesylgeraniol -> PPi + H+ + 3-Octaprenyl-4-hydroxybenzoate  (cytosol)
   Genes: ubiA [SDE_RS20045]

5. 3-octaprenyl-4-hydroxybenzoate carboxy-lyase, EC 4.1.1.-
   H+ + 3-Octaprenyl-4-hydroxybenzoate -> CO2 + 2-Octaprenylphenol  (cytosol)
   Genes: ubiD [SDE_RS19105] or SDE_RS17575

6. rxn03394, EC 1.14.13.-
   NADPH + O2 + H+ + 2-Octaprenylphenol -> H2O + NADP + 2-Octaprenyl-6-hydroxyphenol  (cytosol)
   Genes: ubiB [SDE_RS14135]

7. S-adenosyl-L-methionine:3-(all-trans-octaprenyl)benzene-1,2-diol 2-O-methyltransferase, EC 2.1.1.222
   S-Adenosyl-L-methionine + 2-Octaprenyl-6-hydroxyphenol <-> S-Adenosyl-homocysteine + H+ + 2-Octaprenyl-6-methoxyphenol  (cytosol)
   Genes: ubiG [SDE_RS11270]

8. 3-demethylubiquinone-9 3-o-methyltransferase, EC 2.1.1.64
   S-Adenosyl-L-methionine + 2-Octaprenyl-3-methyl-5-hydroxy-6-methoxy-1,4-benzoquinone <-> S-Adenosyl-homocysteine + H+ + Ubiquinone-8  (cytosol)
   Genes: ubiG [SDE_RS11270]

9. Chorismate hydroxymutase, EC 5.4.4.2, 5.4.99.6
   Chorismate <-> Isochorismate  (cytosol)
   Genes: SDE_RS17780

10. rxn03397_c0, EC 2.1.1.201
   S-Adenosyl-L-methionine + 2-Octaprenyl-6-methoxy-1,4-benzoquinone -> S-Adenosyl-homocysteine + H+ + 2-Octaprenyl-3-methyl-6-methoxy-1,4-benzoquinone  (cytosol)

11. 2-Octaprenyl-3-methyl-6-methoxy-1,4-benzoquinone ,NADPH2:oxygen oxidoreductase, EC 1.14.13.-
   NADPH + O2 + H+ + 2-Octaprenyl-3-methyl-6-methoxy-1,4-benzoquinone -> H2O + NADP + 2-Octaprenyl-3-methyl-5-hydroxy-6-methoxy-1,4-benzoquinone  (cytosol)
   Genes: SDE_RS18355

12. (1R,6R)-6-hydroxy-2-succinylcyclohexa-2,4-diene-1-carboxylate hydrolyase (2-succinylbenzoate-forming), EC 4.2.1.113
   SHCHC -> H2O + Succinylbenzoate  (cytosol)

13. O-Succinylbenzoate:CoA ligase (AMP-forming), EC 6.2.1.26
   ATP + CoA + Succinylbenzoate -> PPi + AMP + H+ + Succinylbenzoyl-CoA  (cytosol)

14. O-Succinylbenzoyl-CoA 1,4-dihydroxy-2-naphthoate-lyase, EC 4.1.3.36
   Succinylbenzoyl-CoA -> CoA + 1-4-Dihydroxy-2-naphthoate  (cytosol)

Genes: ubiG, ubiA, SDE_RS06470, SDE_RS12425, SDE_RS05325, SDE_RS17220, SDE_RS18355, ubiD, SDE_RS17575, ubiB, SDE_RS17780

Subsystem: Ubiquinone and other terpenoid-quinone biosynthesis